# Cobalamin transport and metabolism - Aeromonas hydrophila YL17
KEGG pathway ahd04980
Organism: Aeromonas hydrophila YL17 (Prokaryotes > Bacteria > other Gammaproteobacteria > Aeromonas)
Genes are placed on KEGG's reference pathway by orthology. The organism may not use every step.
Class: Organismal Systems > Digestive system

[Interactions and regulation (reference wiring, genes placed by orthology)]
* AI20_09950 [MMAB]/AI20_20110 [MMAB] activates Cob(II)alamin by binding.

[Genes]
* AI20_09950: cobalamin adenosyltransferase [K00798; EC 2.5.1.17]
* AI20_20110: cobalamin adenosyltransferase [K00798; EC 2.5.1.17]
* AI20_17230: methionine synthase [K00548; EC 2.1.1.13]
